R_gnavus (behzadk/ParaGEM): Purine and Pyrimidine Biosynthesis
Organism: an organism or community that the file does not name
20 reactions and 20 genes.
The model file names no subsystems; reactions are grouped by the subsystem or pathway that their identifiers have in BiGG, VMH, KEGG or MetaCyc, so a group may be only a fragment of its pathway.

1. Adenylosuccinate synthase (ADSS), EC 6.3.4.4
   L-Aspartate + GTP + IMP -> N6-(1,2-Dicarboxyethyl)-AMP + GDP + 2 H+ + Phosphate  (cytosol)
   Genes: EDN79127_1

2. Adenylsuccinate lyase (ADSL1r), EC 4.3.2.2
   N6-(1,2-Dicarboxyethyl)-AMP <-> AMP + Fumarate  (cytosol)
   Genes: EDN77906_1

3. Adenylosuccinate lyase (ADSL2r), EC 4.3.2.2
   (S)-2-[5-Amino-1-(5-phospho-D-ribosyl)imidazole-4-carboxamido]succinate <-> 5-Amino-1-(5-Phospho-D-ribosyl)imidazole-4-carboxamide + Fumarate  (cytosol)
   Genes: EDN77906_1

4. Phosphoribosylaminoimidazolecarboxamide formyltransferase (AICART), EC 2.1.2.3
   10-Formyltetrahydrofolate + 5-Amino-1-(5-Phospho-D-ribosyl)imidazole-4-carboxamide <-> 5-Formamido-1-(5-phospho-D-ribosyl)imidazole-4-carboxamide + 5,6,7,8-Tetrahydrofolate  (cytosol)
   Genes: EDN78820_1

5. IMP cyclohydrolase (IMPC), EC 3.5.4.10
   H2O + IMP <-> 5-Formamido-1-(5-phospho-D-ribosyl)imidazole-4-carboxamide  (cytosol)
   Genes: EDN78820_1

6. Phosphoribosylglycinamide formyltransferase (GARFT), EC 2.1.2.2
   10-Formyltetrahydrofolate + N1-(5-Phospho-D-ribosyl)glycinamide <-> N2-Formyl-N1-(5-phospho-D-ribosyl)glycinamide + H+ + 5,6,7,8-Tetrahydrofolate  (cytosol)
   Genes: EDN76944_1

7. Phosphoribosylformylglycinamidine synthase (PRFGS), EC 6.3.5.3
   ATP + N2-Formyl-N1-(5-phospho-D-ribosyl)glycinamide + L-Glutamine + H2O -> ADP + 2-(Formamido)-N1-(5-phospho-D-ribosyl)acetamidine + L-Glutamate + H+ + Phosphate  (cytosol)
   Genes: EDN79153_1

8. Phosphoribosylaminoimidazole synthase (PRAIS), EC 6.3.3.1
   ATP + 2-(Formamido)-N1-(5-phospho-D-ribosyl)acetamidine -> ADP + 5-amino-1-(5-phospho-D-ribosyl)imidazole + 2 H+ + Phosphate  (cytosol)
   Genes: EDN76945_1

9. Aspartate carbamoyltransferase (ASPCT), EC 2.1.3.2
   L-Aspartate + Carbamoyl phosphate -> N-Carbamoyl-L-aspartate + H+ + Phosphate  (cytosol)
   Genes: EDN76781_1 and EDN76782_1

10. Dihydroorotase (DHORTS), EC 3.5.2.3
   (S)-Dihydroorotate + H2O <-> N-Carbamoyl-L-aspartate + H+  (cytosol)
   Genes: EDN76960_1

11. CTP synthase (glutamine) (CTPS2), EC 6.3.4.2
   ATP + L-Glutamine + H2O + UTP -> ADP + CTP + L-Glutamate + 2 H+ + Phosphate  (cytosol)
   Genes: EDN76278_1

12. Dihydoorotic acid dehydrogenase (quinone8) (DHORD2)
   (S)-Dihydroorotate + Ubiquinone-8 -> Orotate + Ubiquinol-8  (cytosol)

13. Orotate phosphoribosyltransferase (ORPT), EC 2.4.2.10
   Orotidine 5'-phosphate + Diphosphate <-> Orotate + 5-Phospho-alpha-D-ribose 1-diphosphate  (cytosol)
   Genes: EDN76951_1

14. Glutamine phosphoribosyldiphosphate amidotransferase (GLUPRT), EC 2.4.2.14
   L-Glutamine + H2O + 5-Phospho-alpha-D-ribose 1-diphosphate -> L-Glutamate + Diphosphate + 5-Phospho-beta-D-ribosylamine  (cytosol)
   Genes: EDN75917_1 or EDN77905_1

15. Phosphoribosylglycinamide synthase (PRAGSr), EC 6.3.4.13
   ATP + Glycine + 5-Phospho-beta-D-ribosylamine <-> ADP + N1-(5-Phospho-D-ribosyl)glycinamide + H+ + Phosphate  (cytosol)
   Genes: EDN76943_1

16. IMP dehydrogenase (IMPD), EC 1.1.1.205
   H2O + IMP + NAD+ -> H+ + NADH + Xanthosine 5'-phosphate  (cytosol)
   Genes: EDN77496_1

17. GMP synthase (GMPS2), EC 6.3.5.2
   ATP + L-Glutamine + H2O + Xanthosine 5'-phosphate -> AMP + L-Glutamate + GMP + 2 H+ + Diphosphate  (cytosol)
   Genes: EDN78066_1

18. Guanylate kinase  GMPdATP (GK2), EC 2.7.4.8
   DATP + GMP <-> DADP + GDP  (cytosol)
   Genes: EDN76771_1 or EDN79502_1

19. Orotidine-5'-phosphate decarboxylase (OMPDC), EC 4.1.1.23
   H+ + Orotidine 5'-phosphate -> CO2 + UMP  (cytosol)
   Genes: EDN76959_1

20. Phosphoribosylaminoimidazolesuccinocarboxamide synthase (PRASCSi), EC 6.3.2.6
   5-amino-1-(5-phospho-D-ribosyl)imidazole-4-carboxylate + L-Aspartate + ATP -> (S)-2-[5-Amino-1-(5-phospho-D-ribosyl)imidazole-4-carboxamido]succinate + ADP + H+ + Phosphate  (cytosol)
   Genes: EDN77904_1

Genes: EDN77906_1, EDN79127_1, EDN78820_1, EDN76781_1, EDN76782_1, EDN76278_1, EDN76960_1, EDN76944_1, EDN76771_1, EDN79502_1, EDN75917_1, EDN77905_1, EDN78066_1, EDN77496_1, EDN76959_1, EDN76951_1, EDN76943_1, EDN76945_1, EDN77904_1, EDN79153_1